One subsystem of Gut microbiome atlas model msp_0412, a genome-scale metabolic model of [Bacteroides] sp. CAG:144 (metagenomic species pangenome msp_0412): 8 reactions.
The model file names no subsystems; reactions are grouped by the subsystem or pathway that their identifiers have in BiGG, VMH, KEGG or MetaCyc, so a group may be only a fragment of its pathway.

reaction | equation | compartment | EC | gene rule | PMID
Propinol adenylate:CoA ligase (AMP-forming) | CoA + Propionyladenylate => AMP + Propionyl-CoA | cytosol | 6.2.1.1, 6.2.1.17 | - | -
acetyl-CoA:phosphate acetyltransferase | Phosphate + H+ + Propionyl-CoA <=> CoA + Propionyl phosphate | cytosol | 2.3.1.8 | - | -
ATP:acetate phosphotransferase | ADP + Propionyl phosphate => ATP + H+ + Propionate | cytosol | 2.7.2.1, 2.7.2.15 | - | -
Propanoyl-CoA:(acceptor) 2,3-oxidoreductase | Propionyl-CoA + Electron-transferring flavoprotein <=> Acrylyl-CoA + Reduced electron-transferring flavoprotein | cytosol | 1.3.99.3 | - | -
2-Hydroxybutyrate:NAD+ oxidoreductase | NADH + H+ + 2-Oxobutyrate => NAD + 2-Hydroxybutyrate | cytosol | 1.1.1.27 | - | -
Glycerone-phosphate phospho-lyase | Glycerone-phosphate => Phosphate + H+ + 2-Oxopropanal | cytosol | 4.2.3.3 | - | -
Propanoate:CoA ligase (AMP-forming) | PPi + Propionyladenylate => ATP + H+ + Propionate | cytosol | 6.2.1.1, 6.2.1.17 | - | -
Propane-1,2-diol:NAD+ oxidoreductase | NADH + H+ + L-Lactaldehyde => NAD + 1,2-Propanediol | cytosol | 1.1.1.77 | - | -

Subsystem: Propanoate metabolism